Nucleotide interconversion in Morganella morganii
Subsystem of Morganella_morganii_subsp_morganii_KT (opencobra/cobratoolbox), a genome-scale metabolic model of Morganella morganii. It holds 82 reactions and 49 genes.

1. 2,3-Cyclic UMP 3-nucleotidohydrolase
   2,3-cyclic UMP(1-) + H2O => 3-UMP(2-) + H+  (cytosol)
   Genes: g.24411.CDS.294

2. 2,3-Cyclic CMP 3-nucleotidohydrolase
   2,3-Cyclic CMP + H2O => 3-cmp + H+  (cytosol)
   Genes: g.24411.CDS.294

3. 2,3-Cyclic AMP 3-nucleotidohydrolase
   2,3-Cyclic AMP + H2O => 3-AMP(2-) + H+  (cytosol)
   Genes: g.24411.CDS.294

4. 2,3-Cyclic GMP 3-nucleotidohydrolase
   2,3-Cyclic GMP + H2O => 3-GMP + H+  (cytosol)
   Genes: g.24411.CDS.294

5. deoxycytidine kinase
   ATP + Deoxycytidine <=> ADP + dCMP + H+  (cytosol)

6. Cytidylate Kinase (dCMP), EC 2.7.4.13, 2.7.4.14, 2.7.4.25
   ATP + dCMP <=> ADP + dCDP  (cytosol)
   Genes: g.24411.CDS.194

7. adenylate kinase (dCTP)
   AMP + dCTP <=> ADP + dCDP  (cytosol)
   Genes: 1124991.3.peg.1524

8. Nucleoside-Diphosphate Kinase (ATP:dCDP), EC 2.7.4.6
   ATP + dCDP <=> ADP + dCTP  (cytosol)
   Genes: g.24411.CDS.1572

9. dCTP deaminase, EC 3.5.4.13
   dCTP + H2O + H+ => dUTP + Ammonium  (cytosol)
   Genes: g.24411.CDS.523

10. adenylate kinase (dUTP)
   AMP + dUTP <=> ADP + dUDP  (cytosol)
   Genes: 1124991.3.peg.1524

11. Nucleoside-Diphosphate Kinase (ATP:dUDP), EC 2.7.4.6
   ATP + dUDP <=> ADP + dUTP  (cytosol)
   Genes: g.24411.CDS.1572

12. ATP:dUMP Phosphotransferase
   ATP + dUMP <=> ADP + dUDP  (cytosol)
   Genes: g.24411.CDS.2263 or g.24411.CDS.1862

13. Adenylate Kinase, EC 2.7.4.3
   AMP + ATP <=> 2 ADP  (cytosol)
   Genes: 1124991.3.peg.1524

14. Adentylate Kinase (GTP), EC 2.7.4.10, 2.7.4.4
   AMP + GTP <=> ADP + GDP  (cytosol)
   Genes: 1124991.3.peg.1524

15. Adenylate Cyclase, EC 4.6.1.1
   ATP => 3,5-cyclic AMP(1-) + Diphosphate  (cytosol)
   Genes: (g.24411.CDS.94 or g.24411.CDS.701 or g.24411.CDS.2139) or (g.24411.CDS.701 or g.24411.CDS.2139 or g.24411.CDS.94)

16. 3, 5-Cyclic-Nucleotide Phosphodiesterase, EC 3.1.4.17, 3.1.4.53
   3,5-cyclic AMP(1-) + H2O => AMP + H+  (cytosol)
   Genes: g.24411.CDS.2271

17. ADPribose Diphosphatase, EC 3.6.1.13
   ADPribose + H2O => AMP + 2 H+ + alpha-D-Ribose 5-phosphate  (cytosol)
   Genes: g.24411.CDS.2148

18. Adenosine Monophosphate Deaminase, EC 3.5.4.17, 3.5.4.6
   AMP + H2O + H+ => IMP + Ammonium  (cytosol)
   Genes: g.24411.CDS.3623

19. Adenylosuccinate Synthase, EC 6.3.4.4
   L-aspartate(1-) + GTP + IMP => N6-(1,2-Dicarboxyethyl)-AMP + GDP + 2 H+ + phosphate  (cytosol)
   Genes: 1124991.3.peg.64

20. IMP Dehydrogenase, EC 1.1.1.205
   H2O + IMP + NAD+ => H+ + NADH + Xanthosine 5-phosphate  (cytosol)
   Genes: 1124991.3.peg.2350

21. GMP Synthase, EC 6.3.5.2
   ATP + L-glutamine + H2O + Xanthosine 5-phosphate => AMP + L-glutamate(1-) + GMP + 2 H+ + Diphosphate  (cytosol)
   Genes: 1124991.3.peg.2349

22. Guanylate Kinase (GMP:ATP), EC 2.7.4.8
   ATP + GMP <=> ADP + GDP  (cytosol)
   Genes: g.24411.CDS.1862 or g.24411.CDS.1862

23. guanylate kinase (GMPdATP), EC 2.7.4.8
   dATP + GMP <=> dADP + GDP  (cytosol)
   Genes: g.24411.CDS.1862

24. adenylate kinase (dATP)
   AMP + dATP <=> ADP + dADP  (cytosol)
   Genes: 1124991.3.peg.1524

25. Nucleoside-Diphosphate Kinase (ATP:dADP), EC 2.7.4.6
   ATP + dADP <=> ADP + dATP  (cytosol)
   Genes: g.24411.CDS.1572

26. ATP:AMP Phosphotransferase Ec:2.7.4.11
   ATP + dAMP(2-) <=> ADP + dADP  (cytosol)
   Genes: g.24411.CDS.1699

27. 5-Nucleotidase (GMP), EC 3.1.3.5
   GMP + H2O => Guanosine + phosphate  (cytosol)
   Genes: g.24411.CDS.1310

28. Guanosine ribohydrolase, EC 3.2.2.1, 3.2.2.8
   Guanosine + H2O => Guanine + D-ribose  (cytosol)
   Genes: g.24411.CDS.271

29. guanosine kinase, EC 2.7.1.73
   ATP + Guanosine => ADP + GMP + H+  (cytosol)
   Genes: g.24411.CDS.1292

30. Guanosine Aminohydrolase, EC 3.5.4.15
   Guanosine + H2O + H+ <=> Ammonium + xanthosine  (cytosol)
   Genes: g.24411.CDS.285

31. Purine-Nucleoside Phosphorylase (Xanthosine), EC 2.4.2.-, 2.4.2.1
   phosphate + xanthosine <=> alpha-D-Ribose 1-phosphate + Xanthine  (cytosol)
   Genes: g.24411.CDS.1464 or g.24411.CDS.2503 or g.24411.CDS.3026

32. Purine-Nucleoside Phosphorylase (Adenosine), EC 2.4.2.1
   Adenosine + phosphate <=> Adenine + alpha-D-Ribose 1-phosphate  (cytosol)
   Genes: g.24411.CDS.1464 or g.24411.CDS.2503 or g.24411.CDS.3026

33. adenine deaminase, EC 3.5.4.2
   Adenine + H2O + H+ => Hypoxanthine + Ammonium  (cytosol)
   Genes: g.24411.CDS.1553

34. hypoxanthine dehydrogenase, EC 1.17.1.4
   H2O + Hypoxanthine + NAD+ => H+ + NADH + Xanthine  (cytosol)
   Genes: g.24411.CDS.1306 or g.24411.CDS.1038 or g.24411.CDS.1089

35. Xanthosine hydrolase, EC 3.2.2.1
   H2O + xanthosine => D-ribose + Xanthine  (cytosol)
   Genes: g.24411.CDS.271

36. 5-Nucleotidase (XMP), EC 3.1.3.5
   H2O + Xanthosine 5-phosphate => phosphate + xanthosine  (cytosol)
   Genes: g.24411.CDS.1310

37. Ap4A hydrolase, EC 3.6.1.41
   P(1),P(4)-bis(5-adenosyl) tetraphosphate(4-) + H2O => 2 ADP + 2 H+  (cytosol)
   Genes: g.24411.CDS.2804

38. 3, 5-Bisphosphate Nucleotidase, EC 3.1.3.7, 3.1.3.97
   H2O + adenosine 3,5-bismonophosphate(4-) => AMP + phosphate  (cytosol)
   Genes: g.24411.CDS.356

39. ATPcytidine 5-Phosphotransferase, EC 2.7.1.213, 2.7.1.48
   ATP + Cytidine => ADP + CMP + H+  (cytosol)
   Genes: g.24411.CDS.887

40. cytidine kinase (GTP), EC 2.7.1.213, 2.7.1.48
   Cytidine + GTP => CMP + GDP + H+  (cytosol)
   Genes: g.24411.CDS.887

41. Cytidylate Kinase (CMP), EC 2.7.4.14, 2.7.4.25
   ATP + CMP <=> ADP + CDP  (cytosol)
   Genes: g.24411.CDS.194

42. adenylate kinase (CTP)
   AMP + CTP <=> ADP + CDP  (cytosol)
   Genes: 1124991.3.peg.1524

43. Nucleoside-Diphosphate Kinase (ATP:CDP), EC 2.7.4.6
   ATP + CDP <=> ADP + CTP  (cytosol)
   Genes: g.24411.CDS.1572

44. dCTP deaminase, EC 3.5.4.13
   CTP + H2O + H+ => Ammonium + UTP  (cytosol)
   Genes: g.24411.CDS.523

45. CTP Synthase (NH3), EC 6.3.4.2
   ATP + Ammonium + UTP => ADP + CTP + 2 H+ + phosphate  (cytosol)
   Genes: g.24411.CDS.1479 or g.24411.CDS.1080

46. ribonucleoside-triphosphate reductase (CTP), EC 1.17.4.2
   CTP + Reduced thioredoxin => dCTP + H2O + Oxidized thioredoxin  (cytosol)
   Genes: g.24411.CDS.803

47. UTPcytidine 5-phosphotransferase
   Cytidine + UTP => CMP + H+ + UDP  (cytosol)
   Genes: g.24411.CDS.887

48. Nucleoside-Diphosphate Kinase (ATP:UDP), EC 2.7.4.6
   ATP + UDP <=> ADP + UTP  (cytosol)
   Genes: 1124991.3.peg.1925

49. ribonucleoside-triphosphate reductase (UTP), EC 1.17.4.2
   Reduced thioredoxin + UTP => dUTP + H2O + Oxidized thioredoxin  (cytosol)
   Genes: g.24411.CDS.803

50. Uridine triphosphate:AMP phosphotransferase
   AMP + UTP <=> ADP + UDP  (cytosol)
   Genes: 1124991.3.peg.1524

51. Ribonucleoside-Diphosphate Reductase (CDP), EC 1.17.4.1
   CDP + Reduced thioredoxin => dCDP + H2O + Oxidized thioredoxin  (cytosol)
   Genes: g.24411.CDS.1850 or (g.24411.CDS.881 and g.24411.CDS.682 and g.24411.CDS.62) or g.24411.CDS.1696

52. Deoxyuridine Kinase (ATP:Deoxyuridine), EC 2.7.1.145, 2.7.1.21
   ATP + Deoxyuridine => ADP + dUMP + H+  (cytosol)
   Genes: g.24411.CDS.3100

53. Thymidylate Synthase, EC 2.1.1.45
   dUMP + 5,10-Methylenetetrahydrofolate => 7,8-Dihydrofolate + dTMP  (cytosol)
   Genes: g.24411.CDS.2328

54. DTMP Kinase, EC 2.7.4.12, 2.7.4.13, 2.7.4.9
   ATP + dTMP => ADP + dTDP  (cytosol)
   Genes: g.24411.CDS.2229

55. adenylate kinase (dTTP)
   AMP + dTTP <=> ADP + dTDP  (cytosol)
   Genes: 1124991.3.peg.1524

56. Nucleoside-Diphosphate Kinase (ATP:dTDP), EC 2.7.4.6
   ATP + dTDP <=> ADP + dTTP  (cytosol)
   Genes: g.24411.CDS.1572

57. Deoxyuridine Phosphorylase, EC 2.4.2.1, 2.4.2.2, 2.4.2.3
   Deoxyuridine + phosphate <=> 2-Deoxy-D-ribose 1-phosphate + uracil  (cytosol)
   Genes: g.24411.CDS.1464 or g.24411.CDS.2503 or g.24411.CDS.3026

58. guanosine-5-triphosphate,3-diphosphate diphosphatase, EC 3.6.1.11, 3.6.1.40
   Guanosine 3-diphosphate 5-triphosphate + H2O => H+ + phosphate + Guanosine 3,5-bis(diphosphate)  (cytosol)
   Genes: g.24411.CDS.181

59. guanosine-3,5-bis(diphosphate) 3-diphosphatase, EC 3.1.7.2
   H2O + Guanosine 3,5-bis(diphosphate) => GDP + Diphosphate  (cytosol)
   Genes: g.24411.CDS.1102

60. Inosine hydrolase, EC 3.2.2.1, 3.2.2.2, 3.2.2.8
   H2O + Inosine => Hypoxanthine + D-ribose  (cytosol)
   Genes: g.24411.CDS.271

61. Nucleoside-Diphosphate Kinase (ATP:GDP), EC 2.7.4.6
   ATP + GDP <=> ADP + GTP  (cytosol)
   Genes: g.24411.CDS.1572

62. 5-Nucleotidase (dAMP), EC 3.1.3.5, 3.1.3.89
   dAMP(2-) + H2O => 2-deoxyadenosine + phosphate  (cytosol)
   Genes: g.24411.CDS.1310

63. Deoxyadenosine Deaminase, EC 3.5.4.4
   2-deoxyadenosine + H2O + H+ => Deoxyinosine + Ammonium  (cytosol)
   Genes: g.24411.CDS.3245

64. 5-Nucleotidase (AMP), EC 3.1.3.5
   AMP + H2O => Adenosine + phosphate  (cytosol)
   Genes: g.24411.CDS.1310

65. Adenosine Kinase, EC 2.7.1.20, 2.7.1.74
   Adenosine + ATP => ADP + AMP + H+  (cytosol)
   Genes: g.24411.CDS.3443

66. 3, 5-Cyclic-Nucleotide Phosphodiesterase, EC 3.1.4.17, 3.1.4.35
   3,5-cyclic GMP(1-) + H2O => GMP + H+  (cytosol)
   Genes: g.24411.CDS.2271

67. Ribonucleoside-Diphosphate Reductase (ADP), EC 1.17.4.1
   ADP + Reduced thioredoxin => dADP + H2O + Oxidized thioredoxin  (cytosol)
   Genes: g.24411.CDS.1850 or (g.24411.CDS.62 and g.24411.CDS.682 and g.24411.CDS.881) or g.24411.CDS.1696

68. Ribonucleoside-Diphosphate Reductase (GDP), EC 1.17.4.1
   GDP + Reduced thioredoxin => dGDP + H2O + Oxidized thioredoxin  (cytosol)
   Genes: g.24411.CDS.1850 or (g.24411.CDS.881 and g.24411.CDS.62 and g.24411.CDS.682) or g.24411.CDS.1696

69. adenylate kinase (dGTP)
   AMP + dGTP <=> ADP + dGDP  (cytosol)
   Genes: 1124991.3.peg.1524

70. Deoxyguanylate Kinase (dGMP:ATP), EC 2.7.4.12, 2.7.4.13, 2.7.4.8
   ATP + dGMP <=> ADP + dGDP  (cytosol)
   Genes: g.24411.CDS.1862 or g.24411.CDS.1862

71. Nucleoside-Diphosphate Kinase (ATP:dGDP), EC 2.7.4.6
   ATP + dGDP <=> ADP + dGTP  (cytosol)
   Genes: g.24411.CDS.1572

72. Nucleoside triphosphate tripolyhydrolase, EC 3.1.5.1
   dGTP + H2O => Deoxyguanosine + triphosphate(5-)  (cytosol)
   Genes: g.24411.CDS.1506

73. ATP:Deoxyguanosine 5-Phosphotransferase
   ATP + Deoxyguanosine => ADP + dGMP + H+  (cytosol)

74. 5-Nucleotidase (dGMP), EC 3.1.3.5, 3.1.3.89
   dGMP + H2O => Deoxyguanosine + phosphate  (cytosol)
   Genes: g.24411.CDS.1310

75. adenylate kinase (Inorganic triphosphate), EC 2.7.4.3
   AMP + triphosphate(5-) <=> ADP + Diphosphate  (cytosol)
   Genes: g.24411.CDS.1699

76. Ribonucleoside-Diphosphate Reductase (UDP), EC 1.17.4.1
   Reduced thioredoxin + UDP => dUDP + H2O + Oxidized thioredoxin  (cytosol)
   Genes: g.24411.CDS.1850 or (g.24411.CDS.682 and g.24411.CDS.62 and g.24411.CDS.881) or g.24411.CDS.1696

77. ribonucleoside-triphosphate reductase (ATP), EC 1.17.4.2
   ATP + Reduced thioredoxin => dATP + H2O + Oxidized thioredoxin  (cytosol)
   Genes: g.24411.CDS.803

78. ribonucleoside-triphosphate reductase (GTP), EC 1.17.4.2
   GTP + Reduced thioredoxin => dGTP + H2O + Oxidized thioredoxin  (cytosol)
   Genes: g.24411.CDS.803

79. Thymidine Kinase (ATP:Thymidine), EC 2.7.1.145, 2.7.1.21
   ATP + Thymidine => ADP + dTMP + H+  (cytosol)
   Genes: g.24411.CDS.3100

80. UMP Kinase, EC 2.7.4.14, 2.7.4.22, 2.7.4.4
   ATP + UMP <=> ADP + UDP  (cytosol)
   Genes: 1124991.3.peg.2179

81. ITPcytidine 5-phosphotransferase
   Cytidine + ITP(3-) => CMP + H+ + IDP(3-)  (cytosol)
   Genes: g.24411.CDS.194

82. Nucleoside-Diphosphate Kinase (ATP:IDP), EC 2.7.4.6
   ATP + IDP(3-) <=> ADP + ITP(3-)  (cytosol)
   Genes: g.24411.CDS.1572

Genes: g.24411.CDS.294, g.24411.CDS.1553, 1124991.3.peg.1524, g.24411.CDS.1699, g.24411.CDS.94, g.24411.CDS.701, g.24411.CDS.2139, g.24411.CDS.3443, g.24411.CDS.2148, 1124991.3.peg.64, g.24411.CDS.3623, g.24411.CDS.2804, g.24411.CDS.356, g.24411.CDS.1479, g.24411.CDS.1080, g.24411.CDS.887, g.24411.CDS.194, g.24411.CDS.3245, g.24411.CDS.523, g.24411.CDS.1862, g.24411.CDS.2229, g.24411.CDS.3100, g.24411.CDS.1464, g.24411.CDS.2503, g.24411.CDS.3026, 1124991.3.peg.2349, g.24411.CDS.271, g.24411.CDS.1292, g.24411.CDS.181, g.24411.CDS.1306, g.24411.CDS.1038, g.24411.CDS.1089, 1124991.3.peg.2350, g.24411.CDS.1572, 1124991.3.peg.1925, g.24411.CDS.1310, g.24411.CDS.1506, g.24411.CDS.2271, g.24411.CDS.1102, g.24411.CDS.1850, g.24411.CDS.62, g.24411.CDS.682, g.24411.CDS.881, g.24411.CDS.1696, g.24411.CDS.803, g.24411.CDS.2328, 1124991.3.peg.2179, g.24411.CDS.2263, g.24411.CDS.285